# D-Amino acid metabolism - Salinibacter ruber M8
KEGG pathway srm00470
Organism: Salinibacter ruber M8 (Prokaryotes > Bacteria > Rhodothermota > Salinibacter)
Projected from a reference pathway through KEGG orthologs, so not all of it need apply to this organism.
Class: Metabolism > Metabolism of other amino acids

## Reactions
D-Ornithine <=> 5-Amino-2-oxopentanoic acid. D-Ornithine + 2-Oxo acid <=> 5-Amino-2-oxopentanoic acid + D-Amino acid (R02459, EC 2.6.1.21). Catalysed by D-alanine transaminase: SRM_00628.
D-Arginine <=> 5-Guanidino-2-oxopentanoate. D-Arginine + 2-Oxo acid <=> 5-Guanidino-2-oxopentanoate + D-Amino acid (R02924, EC 2.6.1.21). Catalysed by D-alanine transaminase: SRM_00628.
L-Alanine <=> D-Alanine (R00401, EC 5.1.1.1). Catalysed by alanine racemase: alr (SRM_00663).
D-Alanine <=> Pyruvate. D-Alanine + 2-Oxoglutarate <=> Pyruvate + D-Glutamate (R01148, EC 2.6.1.21). Catalysed by D-alanine transaminase: SRM_00628.
D-Alanine => D-Alanyl-D-alanine. ATP + 2 D-Alanine <=> ADP + Orthophosphate + D-Alanyl-D-alanine (R01150, EC 6.3.2.4). Catalysed by D-alanine-D-alanine ligase: ddl (SRM_01313), ddlA (SRM_02423).
D-Alanine <=> Pyruvate. D-Amino acid + Pyruvate <=> 2-Oxo acid + D-Alanine (R01344, EC 2.6.1.21). Catalysed by D-alanine transaminase: SRM_00628.
D-Glutamine => D-Glutamate. D-Glutamine + H2O <=> D-Glutamate + Ammonia (R01579, EC 3.5.1.2). Catalysed by phosphoribosylformylglycinamidine synthase subunit PurQ / glutaminase: purQ (SRM_00601).
D-Glutamate => UDP-N-acetylmuramoyl-L-alanyl-D-glutamate. ATP + UDP-N-acetylmuramoyl-L-alanine + D-Glutamate <=> ADP + Orthophosphate + UDP-N-acetylmuramoyl-L-alanyl-D-glutamate (R02783, EC 6.3.2.9). Catalysed by UDP-N-acetylmuramoylalanine--D-glutamate ligase: murD (SRM_00644).
D-Phenylalanine <=> Phenylpyruvate. D-Phenylalanine + 2-Oxoglutarate <=> Phenylpyruvate + D-Glutamate (R01582, EC 2.6.1.21). Catalysed by D-alanine transaminase: SRM_00628.
LL-2,6-Diaminoheptanedioate <=> meso-2,6-Diaminoheptanedioate (R02735, EC 5.1.1.7). Catalysed by diaminopimelate epimerase: dapF (SRM_01607).
meso-2,6-Diaminoheptanedioate => L-Lysine. meso-2,6-Diaminoheptanedioate <=> L-Lysine + CO2 (R00451, EC 4.1.1.20). Catalysed by bifunctional diaminopimelate decarboxylase / aspartate kinase: dapG (SRM_00378).
D-Lysine => 6-Amino-2-oxohexanoate. D-Lysine + 2-Oxo acid <=> 6-Amino-2-oxohexanoate + D-Amino acid (R02851, EC 2.6.1.21). Catalysed by D-alanine transaminase: SRM_00628.
